Path2Models BMID000000140784: Polyketide sugar unit biosynthesis
Organism: Bacillus clausii (strain KSM-K16)
4 reactions and 8 genes.
The model assigns no subsystems; reactions are grouped by the KEGG pathway of their KEGG reaction, so a group may be only a fragment of its pathway. Arrows are two-way because the pipeline did not curate directions.

1. dTDP-6-deoxy-L-talose:NADP+ 4-oxidoreductase (MNXR19172_i), EC 1.1.1.133, 1.1.1.134
   H(+) + dTDP-4-dehydro-6-deoxy-L-mannose(2-) + NADPH ⇌ NADP(+) + dTDP-6-deoxy-beta-L-mannose  (intracellular)
   Genes: ABC3688 or MetaCyc_GHMP_3770_MONOMER

2. dTDP-4-dehydro-6-deoxy-D-glucose 3,5-epimerase (MNXR20325_i), EC 5.1.3.13
   dTDP-4-dehydro-6-deoxy-L-mannose(2-) ⇌ dTDP-4-dehydro-6-deoxy-alpha-D-glucose  (intracellular)
   Genes: ABC3690 or MetaCyc_GHMP_3772_MONOMER

3. dTDPglucose 4,6-hydro-lyase (MNXR5009_i), EC 4.2.1.46
   H2O + dTDP-4-dehydro-6-deoxy-alpha-D-glucose ⇌ dTDP-alpha-D-glucose  (intracellular)
   Genes: ABC3689 or MetaCyc_GHMP_3771_MONOMER

4. dTTP:alpha-D-glucose-1-phosphate thymidylyltransferase (MNXR31449_i), EC 2.7.7.24, 2.7.7.33
   H(+) + diphosphate(3-) + dTDP-alpha-D-glucose ⇌ H(+) + dTTP(3-) + alpha-D-glucose 1-phosphate(2-)  (intracellular)
   Genes: ABC3691 or MetaCyc_GHMP_3773_MONOMER

Genes: ABC3688, MetaCyc_GHMP_3770_MONOMER, ABC3690, MetaCyc_GHMP_3772_MONOMER, ABC3689, MetaCyc_GHMP_3771_MONOMER, ABC3691, MetaCyc_GHMP_3773_MONOMER